Peptide metabolism in Clostridiales bacterium mt11
Subsystem of AGORA2 Clostridiales bacterium mt11, a genome-scale metabolic model of Clostridiales bacterium mt11, version 2.01. It holds 18 reactions and 4 genes.

1. Hydrolysis of L-alanyl-L-aspartate (ALAASP1c), EC 3.4.11.23
   L-alanyl-L-aspartate + H2O <-> L-alanine + L-aspartate  (cytosol)
   Genes: (BN2005_RS10550 or BN2005_RS09400) or BN2005_RS14190 or BN2005_RS16615 or BN2005_RS16615
   MetaNetX MNXR63966

2. Hydrolysis of L-alanyl-L-glutamine (ALAGLN1c), EC 3.4.11.23
   L-alanyl-L-glutamine + H2O <-> L-alanine + L-glutamine  (cytosol)
   Genes: (BN2005_RS09400 or BN2005_RS10550) or BN2005_RS14190 or BN2005_RS16615 or BN2005_RS16615
   MetaNetX MNXR63967

3. Hydrolysis of L-alanyl-L-glutamate (ALAGLU1c), EC 3.4.11.23
   L-alanyl-L-glutamate + H2O <-> L-alanine + L-glutamate  (cytosol)
   Genes: (BN2005_RS09400 or BN2005_RS10550) or BN2005_RS14190 or BN2005_RS16615 or BN2005_RS16615
   MetaNetX MNXR46338

4. Hydrolysis of L-alanylglycine (ALAGLY1c), EC 3.4.11.23
   L-alanylglycine + H2O <-> L-alanine + Glycine  (cytosol)
   Genes: (BN2005_RS09400 or BN2005_RS10550) or BN2005_RS14190 or BN2005_RS16615 or BN2005_RS16615
   MetaNetX MNXR63968

5. Hydrolysis of L-alanyl-L-histidine (ALAHIS1c), EC 3.4.11.23
   L-alanyl-L-histidine + H2O <-> L-alanine + L-histidine  (cytosol)
   Genes: (BN2005_RS09400 or BN2005_RS10550) or BN2005_RS14190 or BN2005_RS16615 or BN2005_RS16615
   MetaNetX MNXR63969

6. Hydrolysis of L-alanyl-L-leucine (ALALEU1c), EC 3.4.11.23
   L-alanyl-L-leucine + H2O <-> L-alanine + L-leucine  (cytosol)
   Genes: (BN2005_RS09400 or BN2005_RS10550) or BN2005_RS14190 or BN2005_RS16615 or BN2005_RS16615
   MetaNetX MNXR14387

7. Hydrolysis of L-alanyl-L-threonine (ALATHR1c), EC 3.4.11.23
   L-alanyl-L-threonine + H2O <-> L-alanine + L-threonine  (cytosol)
   Genes: (BN2005_RS10550 or BN2005_RS09400) or BN2005_RS14190 or BN2005_RS16615 or BN2005_RS16615
   MetaNetX MNXR80879

8. Hydrolysis of L-methionyl-L-alanine (METALA1c), EC 3.4.11.23
   H2O + L-methionyl-L-alanine <-> L-alanine + L-methionine  (cytosol)
   Genes: (BN2005_RS09400 or BN2005_RS10550) or BN2005_RS14190 or BN2005_RS16615 or BN2005_RS16615
   MetaNetX MNXR80876

9. Hydrolysis of Glycyl-L-methionine (GLYMET1c), EC 3.4.11.23
   Glycyl-L-methionine + H2O <-> Glycine + L-methionine  (cytosol)
   Genes: (BN2005_RS09400 or BN2005_RS10550) or BN2005_RS14190 or BN2005_RS16615 or BN2005_RS16615
   MetaNetX MNXR63965

10. Hydrolysis of Glycyl-L-asparagine (GLYASN1c), EC 3.4.11.23
   Glycyl-L-asparagine + H2O <-> L-asparagine + Glycine  (cytosol)
   Genes: (BN2005_RS10550 or BN2005_RS09400) or BN2005_RS14190 or BN2005_RS16615 or BN2005_RS16615
   MetaNetX MNXR63971

11. Hydrolysis of Glycyl-L-aspartate (GLYASP1c), EC 3.4.11.23
   Glycyl-L-aspartate + H2O <-> L-aspartate + Glycine  (cytosol)
   Genes: (BN2005_RS10550 or BN2005_RS09400) or BN2005_RS14190 or BN2005_RS16615 or BN2005_RS16615
   MetaNetX MNXR63975

12. Hydrolysis of Glycyl-L-glutamine (GLYGLN1c), EC 3.4.11.23
   Glycyl-L-glutamine + H2O <-> L-glutamine + Glycine  (cytosol)
   Genes: (BN2005_RS09400 or BN2005_RS10550) or BN2005_RS14190 or BN2005_RS16615 or BN2005_RS16615
   MetaNetX MNXR63972

13. Hydrolysis of Glycyl-L-glutamate (GLYGLU1c), EC 3.4.11.23
   Glycyl-L-glutamate + H2O <-> L-glutamate + Glycine  (cytosol)
   Genes: (BN2005_RS09400 or BN2005_RS10550) or BN2005_RS14190 or BN2005_RS16615 or BN2005_RS16615
   MetaNetX MNXR63973

14. Hydrolysis of Glycylleucine (GLYLEUHYDROc), EC 3.4.11.2
   Glycylleucine + H2O <-> Glycine + L-leucine  (cytosol)
   Genes: (BN2005_RS10550 or BN2005_RS09400) or BN2005_RS14190 or BN2005_RS16615 or BN2005_RS16615
   MetaNetX MNXR100349

15. Hydrolysis of Glycylphenylalanine (GLYPHEHYc), EC 3.4.11.2
   Glycylphenylalanine + H2O <-> Glycine + L-phenylalanine  (cytosol)
   Genes: (BN2005_RS10550 or BN2005_RS09400) or BN2005_RS14190 or BN2005_RS16615 or BN2005_RS16615
   MetaNetX MNXR100357

16. Hydrolysis of Prolylglycine (GLYPROPRO1c), EC 3.4.13.18
   Glycylproline + H2O <-> Glycine + L-proline  (cytosol)
   Genes: (BN2005_RS09400 or BN2005_RS10550) or BN2005_RS14190 or BN2005_RS16615 or BN2005_RS16615
   MetaNetX MNXR100360

17. Hydrolysis of Glycyl-L-tyrosine (GLYTYR1c), EC 3.4.11.23
   Glycyl-L-tyrosine + H2O <-> Glycine + L-tyrosine  (cytosol)
   Genes: (BN2005_RS09400 or BN2005_RS10550) or BN2005_RS14190 or BN2005_RS16615 or BN2005_RS16615
   MetaNetX MNXR29607

18. Gly-Cys aminopeptidase (AMPTASEGC)
   Gly-Cys + H2O -> L-cysteine + Glycine  (cytosol)
   Genes: (BN2005_RS09400 or BN2005_RS10550) or BN2005_RS14190 or BN2005_RS16615 or BN2005_RS16615
   MetaNetX MNXR29604

Genes: BN2005_RS10550, BN2005_RS09400, BN2005_RS14190, BN2005_RS16615